AGORA2 Bacillus amyloliquefaciens XH7, a genome-scale metabolic model of Bacillus amyloliquefaciens XH7: subsystems with one or two reactions

Polycyclic aromatic hydrocarbon degradation
- 1-Hydroxy-2-naphthoate + 2 proton + Nicotinamide adenine dinucleotide - reduced + O2 -> 1,2-Naphthalenediol + Carbon dioxide + Water + Nicotinamide adenine dinucleotide in the cytosol. Salicylate hydroxylase (EC 1.14.13.1), encoded by BAXH7_RS03350.
- proton + Nicotinamide adenine dinucleotide - reduced + O2 + Salicylic acid, o-Hydroxybenzoic acid -> Catechol + Carbon dioxide + Water + Nicotinamide adenine dinucleotide in the cytosol. salicylate,NADH:oxygen oxidoreductase (1-hydroxylating, decarboxylating) (EC 1.14.13.1), encoded by BAXH7_RS03350.

Benzoate degradation
- 2-Hydroxymuconate <-> 4-Oxalocrotonate in the cytosol. 4-oxalocrotonate tautomerase (EC 5.3.2.6), encoded by BAXH7_RS18335.

Carbon fixation pathways in prokaryotes
- 3-hydroxypropanoyl-CoA(4-) <-> Water + acryloyl-CoA(4-) in the cytosol. 3-Hydroxypropionyl-CoA hydro-lyase, encoded by BAXH7_RS04700 or BAXH7_RS08315 or BAXH7_RS13500.

Aminobenzoate degradation
- 4-nitrophenyl phosphate(2-) + Water -> proton + hydrogenphosphate + 4-Hydroxynitrobenzene, p-Nitrophenol in the cytosol. 4-Nitrophenyl phosphate phosphohydrolase (EC 3.1.3.1, 3.1.3.2, 3.1.3.41), encoded by BAXH7_RS04490.
- Benzamide + Water -> benzoate + Ammonium in the cytosol. Acylamide aminohydrolase (EC 3.5.1.4), encoded by BAXH7_RS10045.

Methane metabolism
- formaldehyde + D-ribulose 5-phosphate(2-) <-> D-arabino-6-Phospho-hex-3-ulose in the cytosol. D-arabino-3-Hexulose 6-phosphate formaldehyde-lyase (EC 4.1.2.43), encoded by BAXH7_RS01655.
- D-arabino-6-Phospho-hex-3-ulose <-> D-Fructose 6-phosphate in the cytosol. 6-phospho-3-hexuloisomerase (EC 5.3.1.27), encoded by BAXH7_RS01650.

Others
- NG,NG-Dimethyl-L-arginine + Water <-> L-citrulline + Dimethylamine in the cytosol. NG,NG-Dimethyl-L-arginine dimethylamidohydrolase (EC 3.5.3.18), encoded by BAXH7_RS10275.
- Water + Peptide-L-methionine + Oxidized thioredoxin <-> Peptide-L-methionine (R)-S-oxide + Reduced thioredoxin in the cytosol. Peptide-methionine thioredoxin-disulfide S-oxidoreductase, encoded by BAXH7_RS07000.

Nucleotide sugar metabolism
- dTTP + D-Glucose 1-phosphate + proton -> dTDP-glucose(2-) + Diphosphate in the cytosol. Glucose-1-Phosphate Thymidylyltransferase (EC 2.7.7.24), encoded by BAXH7_RS18520.
- dTDP-glucose(2-) -> dTDP-4-dehydro-6-deoxy-alpha-D-glucose(2-) + Water in the cytosol. DTDPglucose 4, 6-Dehydratase (EC 4.2.1.46), encoded by BAXH7_RS16660 or BAXH7_RS18515.

Ascorbate and aldarate metabolism
- D-Galactarate -> 5-Dehydro-4-deoxy-D-glucarate + Water in the cytosol. galactarate dehydratase (EC 4.2.1.42), encoded by BAXH7_RS20195.

tRNA Charging
- L-Glutamyl-tRNA(Glu) + proton + Nicotinamide adenine dinucleotide phosphate - reduced -> L-Glutamate 1-semialdehyde + Nicotinamide adenine dinucleotide phosphate + tRNA (Glu) in the cytosol. glutamyl-tRNA reductase (EC 1.2.1.70), encoded by BAXH7_RS13315.
- ATP + L-glutamate + tRNA (Glu) -> AMP + L-Glutamyl-tRNA(Glu) + Diphosphate in the cytosol. Glutamyl-tRNA synthetase (EC 6.1.1.17), encoded by BAXH7_RS00520.

Miscellaneous
- Carbon dioxide + Water <-> proton + Bicarbonate in the cytosol. Carboxylic Acid Dissociation (EC 4.2.1.1), encoded by BAXH7_RS14475 or BAXH7_RS17010.

Squalene and cholesterol synthesis
- Coenzyme A + proton + Hydroxymethylglutaryl-CoA <-> Acetoacetyl-CoA + Acetyl-CoA + Water in the cytosol. Hydroxymethylglutaryl CoA synthase (EC 2.3.3.10), encoded by BAXH7_RS08325.
- Isopentenyl diphosphate <-> Dimethylallyl diphosphate in the cytosol. Isopentenyl-Diphosphate D-Isomerase (EC 5.3.3.2), encoded by BAXH7_RS05545.

Nitrogen metabolism
- Nicotinamide adenine dinucleotide - reduced + 2 Nitric oxide + 2 O2 -> proton + Nicotinamide adenine dinucleotide + 2 Nitrate in the cytosol. nitric oxide dioxygenase (EC 1.14.12.17), encoded by BAXH7_RS14710 or BAXH7_RS14000.
- Nicotinamide adenine dinucleotide phosphate - reduced + 2 Nitric oxide + 2 O2 -> proton + Nicotinamide adenine dinucleotide phosphate + 2 Nitrate in the cytosol. nitric oxide dioxygenase (EC 1.14.12.17), encoded by BAXH7_RS14000 or BAXH7_RS14710.

Oxidative phosphorylation
- Water + Diphosphate -> proton + 2 hydrogenphosphate in the cytosol. Inorganic Diphosphatase (EC 3.6.1.1), encoded by BAXH7_RS19760.

Lipoate metabolism
- ATP + Lipoate <-> lipoyl-AMP(1-) + Diphosphate in the cytosol. RE1944 (EC 2.3.1.65), encoded by BAXH7_RS04885.

Biosynthesis of siderophore group nonribosomal peptides
- Isochorismate -> Pyruvate + Salicylic acid, o-Hydroxybenzoic acid in the cytosol. Isochorismate pyruvate-lyase (salicylate-forming) (EC 4.1.99.-), encoded by BAXH7_RS09885.

Lipopolysaccharide biosynthesis
- dTDP-4-dehydro-6-deoxy-L-mannose(2-) + proton + Nicotinamide adenine dinucleotide phosphate - reduced <-> dTDP-L-rhamnose + Nicotinamide adenine dinucleotide phosphate in the cytosol. dTDP-4-dehydrorhamnose reductase, reversible (EC 1.1.1.133), encoded by BAXH7_RS18510 or BAXH7_RS18505.